# O-Antigen nucleotide sugar biosynthesis - Methanosarcina sp. Kolksee
KEGG pathway mek00541
Organism: Methanosarcina sp. Kolksee (Prokaryotes > Archaea > Methanobacteriota > Methanosarcina)
Derived from the reference map by orthology, which does not show that the pathway is active here.
Class: Metabolism > Glycan biosynthesis and metabolism

dTDP-L-Rha biosynthesis, Glc-1P => dTDP-L-Rha (module M00793, complete in this genome):
1. D-Glucose 1-phosphate => dTDP-glucose. dTTP + D-Glucose 1-phosphate <=> Diphosphate + dTDP-glucose (R02328, EC 2.7.7.24). Catalysed by glucose-1-phosphate thymidylyltransferase: MSKOL_0796, MSKOL_1913; UDP-N-acetylglucosamine diphosphorylase / glucose-1-phosphate thymidylyltransferase / UDP-N-acetylgalactosamine diphosphorylase / glucosamine-1-phosphate N-acetyltransferase / galactosamine-1-phosphate N-acetyltransferase: MSKOL_1916.
2. dTDP-glucose => dTDP-4-oxo-6-deoxy-D-glucose. dTDP-glucose <=> dTDP-4-oxo-6-deoxy-D-glucose + H2O (R06513, EC 4.2.1.46). Catalysed by dTDP-glucose 4,6-dehydratase: MSKOL_0798, MSKOL_0802.
3. dTDP-4-oxo-6-deoxy-D-glucose <=> dTDP-4-dehydro-beta-L-rhamnose (R06514, EC 5.1.3.13). Catalysed by dTDP-4-dehydrorhamnose 3,5-epimerase: MSKOL_0799.
4. dTDP-4-dehydro-beta-L-rhamnose => dTDP-L-rhamnose. dTDP-L-rhamnose + NADP+ <=> dTDP-4-dehydro-beta-L-rhamnose + NADPH + H+ (R02777, EC 1.1.1.133). Catalysed by dTDP-4-dehydrorhamnose reductase: MSKOL_0797.

GDP-L-Fuc biosynthesis, GDP-Man => GDP-L-Fuc (module M01016, complete in this genome):
1. GDP-mannose => GDP-4-dehydro-6-deoxy-D-mannose. GDP-mannose <=> GDP-4-dehydro-6-deoxy-D-mannose + H2O (R00888, EC 4.2.1.47). Catalysed by GDPmannose 4,6-dehydratase: MSKOL_0718.
2. GDP-4-dehydro-6-deoxy-D-mannose => GDP-L-fucose. GDP-L-fucose + NADP+ <=> GDP-4-dehydro-6-deoxy-D-mannose + NADPH + H+ (R05692, EC 1.1.1.271). Catalysed by GDP-L-fucose synthase: MSKOL_0717.

UDP-ManNAcA biosynthesis, UDP-GlcNAc => UDP-ManNAcA (module M01014, complete in this genome):
1. UDP-N-acetyl-alpha-D-glucosamine <=> UDP-N-acetyl-D-mannosamine (R00420, EC 5.1.3.14). Catalysed by UDP-N-acetylglucosamine 2-epimerase (non-hydrolysing): MSKOL_0801.
2. UDP-N-acetyl-D-mannosamine => UDP-N-acetyl-D-mannosaminouronate. UDP-N-acetyl-D-mannosamine + 2 NAD+ + H2O <=> UDP-N-acetyl-D-mannosaminouronate + 2 NADH + 2 H+ (R03317, EC 1.1.1.336). Catalysed by UDP-N-acetyl-D-mannosaminuronic acid dehydrogenase: MSKOL_0129.

UDP-GalNAcA biosynthesis, UDP-GlcNAc => UDP-GalNAcA (module M01036, partly present):
1. UDP-N-acetyl-alpha-D-glucosamine => UDP-N-acetyl-2-amino-2-deoxy-D-glucuronate. Reaction R00421. No gene is listed for this step.
2. UDP-N-acetyl-2-amino-2-deoxy-D-glucuronate <=> UDP-N-acetyl-D-galactosaminuronic acid (R08706, EC 5.1.3.45). Catalysed by UDP-N-acetylglucosamine/UDP-N-acetyl-alpha-D-glucosaminouronate 4-epimerase: MSKOL_0815.
3. From the substrate of step 1: UDP-N-acetyl-alpha-D-glucosamine <=> UDP-N-acetyl-D-galactosamine (R00418, EC 5.1.3.7). Catalysed by UDP-N-acetylglucosamine/UDP-N-acetyl-alpha-D-glucosaminouronate 4-epimerase: MSKOL_0815.
4. UDP-N-acetyl-D-galactosamine => UDP-N-acetyl-D-galactosaminuronic acid. Reaction R06894. No gene is listed for this step.

Further reactions:
  UDP-glucose => UDP-glucuronate. UDP-glucose + H2O + 2 NAD+ <=> UDP-glucuronate + 2 NADH + 2 H+ (R00286, EC 1.1.1.22). Catalysed by UDPglucose 6-dehydrogenase: MSKOL_0147.
  UDP-2,3-diacetamido-2,3-dideoxy-alpha-D-glucuronate <=> UDP-2,3-diacetamido-2,3-dideoxy-alpha-D-mannuronate (R09600, EC 5.1.3.23). Catalysed by UDP-GlcNAc3NAcA epimerase: MSKOL_0025.
  D-Mannose 1-phosphate <=> GDP-mannose. GTP + D-Mannose 1-phosphate <=> Diphosphate + GDP-mannose (R00885, EC 2.7.7.13). Catalysed by mannose-1-phosphate guanylyltransferase: MSKOL_2802; mannose-1-phosphate guanylyltransferase / mannose-6-phosphate isomerase: MSKOL_0719.
  D-Glucose 1-phosphate <=> UDP-glucose. UTP + D-Glucose 1-phosphate <=> Diphosphate + UDP-glucose (R00289, EC 2.7.7.9). Catalysed by UTP--glucose-1-phosphate uridylyltransferase: MSKOL_0146, MSKOL_2195.
  N-Acetyl-alpha-D-glucosamine 1-phosphate => UDP-N-acetyl-alpha-D-glucosamine. UTP + N-Acetyl-alpha-D-glucosamine 1-phosphate <=> Diphosphate + UDP-N-acetyl-alpha-D-glucosamine (R00416, EC 2.7.7.23). Catalysed by UDP-N-acetylglucosamine diphosphorylase / glucose-1-phosphate thymidylyltransferase / UDP-N-acetylgalactosamine diphosphorylase / glucosamine-1-phosphate N-acetyltransferase / galactosamine-1-phosphate N-acetyltransferase: MSKOL_1916.

Modules complete in this genome:
  dTDP-L-Rha biosynthesis, Glc-1P => dTDP-L-Rha (M00793)
  GDP-L-Fuc biosynthesis, GDP-Man => GDP-L-Fuc (M01016)
  UDP-ManNAcA biosynthesis, UDP-GlcNAc => UDP-ManNAcA (M01014)
